Nicotinate and nicotinamide metabolism in Burkholderia pseudomallei MSHR346
Subsystem of Path2Models BMID000000140748, a genome-scale metabolic model of Burkholderia pseudomallei MSHR346. It holds 20 reactions and 30 genes.
The model assigns no subsystems; reactions are grouped by the KEGG pathway of their KEGG reaction, so a group may be only a fragment of its pathway. Arrows are two-way because the pipeline did not curate directions.

1. L-aspartate:oxygen oxidoreductase (MNXR55085_i), EC 1.4.3.16
   H(+) + hydrogen peroxide + Iminoaspartate ⇌ dioxygen + L-aspartate(1-)  (intracellular)
   Genes: GBP346_A0905 or MetaCyc_GHVQ_904_MONOMER

2. L-aspartate:NADP+ oxidoreductase (deaminating) (MNXR60407_i), EC 1.4.1.21
   H(+) + H(+) + Iminoaspartate + NADPH ⇌ L-aspartate(1-) + NADP(+)  (intracellular)
   Genes: GBP346_A0905

3. L-aspartate:NAD+ oxidoreductase (deaminating) (MNXR55081_i), EC 1.4.1.21
   H(+) + H(+) + NADH(2-) + Iminoaspartate ⇌ L-aspartate(1-) + NAD(+)  (intracellular)
   Genes: GBP346_A0905

4. Deamido-NAD+:L-glutamine amido-ligase (AMP-forming) (MNXR33034_i), EC 6.3.1.5, 6.3.5.1
   H2O + ATP + deamido-NAD(2-) + L-glutamine zwitterion ⇌ H(+) + diphosphate(3-) + AMP + NAD(+) + L-glutamate  (intracellular)
   Genes: GBP346_A1081 or MetaCyc_GHVQ_1079_MONOMER

5. ATP:nicotinamide-nucleotide adenylyltransferase (MNXR3827_i), EC 2.7.7.1, 2.7.7.18
   H(+) + ATP + beta-nicotinamide D-ribonucleotide ⇌ diphosphate(3-) + NAD(+)  (intracellular)
   Genes: GBP346_A1254

6. ATP:NAD+ 2'-phosphotransferase (MNXR3759_i), EC 2.7.1.23
   H(+) + NADP(+) + ADP ⇌ ATP + NAD(+)  (intracellular)
   Genes: GBP346_A3463 or GBP346_A3526 or GBP346_A3527 or GBP346_A3528 or MetaCyc_GHVQ_3455_MONOMER

7. NADPH:NAD+ oxidoreductase (MNXR3771_i), EC 1.6.1.1, 1.6.1.2
   NADPH + NAD(+) ⇌ NADH(2-) + NADP(+)  (intracellular)
   Genes: GBP346_A3526 or GBP346_A3527 or GBP346_A3528 or GBP346_A3463 or MetaCyc_GHVQ_3518_MONOMER or MetaCyc_GHVQ_3519_MONOMER or MetaCyc_GHVQ_3520_MONOMER

8. NADP+ 2'-phosphohydrolase (MNXR3767_i), EC 3.1.3.-
   H2O + NADP(+) ⇌ NAD(+) + phosphate  (intracellular)

9. deamido-NAD+:ammonia ligase (AMP-forming) (MNXR3769_i), EC 6.3.1.5, 6.3.5.1
   H(+) + diphosphate(3-) + AMP + NAD(+) ⇌ NH4(+) + ATP + deamido-NAD(2-)  (intracellular)
   Genes: GBP346_A1081 or MetaCyc_GHVQ_1079_MONOMER

10. ATP:nicotinamide-nucleotide adenylyltransferase (MNXR3836_i), EC 2.7.7.1, 2.7.7.18
   H(+) + nicotinate beta-D-ribonucleotide + ATP ⇌ diphosphate(3-) + deamido-NAD(2-)  (intracellular)
   Genes: GBP346_A1254 or MetaCyc_GHVQ_1252_MONOMER

11. Nicotinate-nucleotide:pyrophosphate phosphoribosyltransferase (carboxylating) (MNXR55770_i), EC 2.4.2.19
   2 H(+) + 5-phosphoribosyl diphosphate + quinolinate(2-) ⇌ diphosphate(3-) + CO(2) + nicotinate beta-D-ribonucleotide  (intracellular)
   Genes: GBP346_A0904 or MetaCyc_GHVQ_903_MONOMER

12. Nicotinate D-ribonucleotide phosphohydrolase (MNXR3870_i), EC 3.1.3.5
   nicotinate beta-D-ribonucleotide + H2O ⇌ beta-D-ribosylnicotinate + phosphate  (intracellular)
   Genes: GBP346_A2309

13. Nicotinate D-ribonucleotide:diphosphate phosphoribosyltransferase (MNXR55749_i), EC 2.4.2.11
   H(+) + nicotinate + 5-phosphoribosyl diphosphate ⇌ diphosphate(3-) + nicotinate beta-D-ribonucleotide  (intracellular)
   Genes: GBP346_A0694 or GBP346_A2994 or MetaCyc_GHVQ_693_MONOMER or MetaCyc_GHVQ_2987_MONOMER

14. Nicotinamide-D-ribonucleotide amidohydrolase (MNXR3828_i), EC 3.5.1.42
   H2O + beta-nicotinamide D-ribonucleotide ⇌ NH4(+) + nicotinate beta-D-ribonucleotide  (intracellular)
   Genes: MetaCyc_GHVQ_3615_MONOMER

15. Nicotinamide amidohydrolase (MNXR3835_i), EC 3.5.1.19
   H2O + nicotinamide ⇌ NH4(+) + nicotinate  (intracellular)
   Genes: GBP346_A2402 or MetaCyc_GHVQ_1279_MONOMER or MetaCyc_GHVQ_2395_MONOMER or MetaCyc_GHVQ_3103_MONOMER or MetaCyc_GHVQ_4013_MONOMER

16. NAD nucleosidase, mitochondrial (MNXR3760_i), EC 3.2.2.5, 3.2.2.6, 3.5.1.-
   H2O + NAD(+) ⇌ H(+) + nicotinamide + ADP-D-ribose  (intracellular)

17. Nicotinamide D-ribonucleotide phosphoribohydrolase (MNXR55768_i), EC 3.2.2.14
   H2O + beta-nicotinamide D-ribonucleotide ⇌ H(+) + nicotinamide + D-ribose 5-phosphate  (intracellular)

18. NAD+ phosphohydrolase (MNXR3745_i), EC 3.6.1.22, 3.6.1.9, 6.5.1.2
   H2O + NAD(+) ⇌ 2 H(+) + AMP + beta-nicotinamide D-ribonucleotide  (intracellular)

19. Nicotinamide ribonucleotide phosphohydrolase (MNXR15016_i), EC 3.1.3.5
   H2O + beta-nicotinamide D-ribonucleotide ⇌ beta-nicotinamide D-riboside + phosphate  (intracellular)
   Genes: GBP346_A2309 or MetaCyc_GHVQ_2302_MONOMER

20. glycerone phosphate:iminosuccinate alkyltransferase (cyclizing) (MNXR55871_i), EC 2.5.1.72
   Iminoaspartate + glycerone phosphate ⇌ 2 H2O + quinolinate(2-) + phosphate  (intracellular)
   Genes: GBP346_A0903 or MetaCyc_GHVQ_902_MONOMER